Reactions with no subsystem in an organism or community that the file does not name
Subsystem of model_aferrooxidans_tese (ruirnunes/MicrobialCommunity), a genome-scale metabolic model of an organism or community that the file does not name. It holds 60 reactions and 52 genes.

1. Adenosine 3',5'-bisphosphate + H2O => AMP + Orthophosphate, EC 3.1.3.97, 3.1.3.7
   Adenosine 3',5'-bisphosphate + H2O → AMP + Orthophosphate  (cytoplasmic)
   Genes: Afer_1941
   KEGG R00188

2. L-Homocysteine <=> Hydrogen sulfide + 2-Aminobut-2-enoate, EC 4.4.1.2
   L-Homocysteine ⇌ 2-Aminobut-2-enoate + Hydrogen sulfide  (cytoplasmic)
   Genes: Afer_1495
   KEGG R08633

3. L-Cystathionine <=> L-Cysteine + 2-Aminobut-2-enoate, EC 4.4.1.1
   L-Cystathionine ⇌ L-Cysteine + 2-Aminobut-2-enoate  (cytoplasmic)
   Genes: Afer_1495
   KEGG R08632

4. 2-Succinylbenzoyl-CoA <=> 1,4-Dihydroxy-2-naphthoate + CoA, EC 4.1.3.36
   2-Succinylbenzoyl-CoA ⇌ CoA + 1,4-Dihydroxy-2-naphthoate  (cytoplasmic)
   Genes: Afer_0255
   KEGG R04150

5. ATP + HCO3- <=> ADP + Carboxyphosphate, EC 6.3.5.5
   ATP + HCO3- + H+ ⇌ Carboxyphosphate + ADP  (cytoplasmic)
   Genes: Afer_1700 or Afer_1699
   KEGG R10948

6. Ammonia + Carboxyphosphate <=> Carbamate + Orthophosphate, EC 6.3.5.5
   Carboxyphosphate + Ammonia ⇌ Orthophosphate + Carbamate  (cytoplasmic)
   Genes: Afer_1700 or Afer_1699
   KEGG R10949

7. Glycerone phosphate + H2O => Glycerone + Orthophosphate, EC 3.1.3.1, 3.1.3.2
   H2O + Glycerone phosphate → Glycerone + Orthophosphate  (cytoplasmic)
   Genes: Afer_0524
   KEGG R01010

8. 2 Geranylgeranyl diphosphate <=> 15-cis-Phytoene + 2 Diphosphate, EC 2.5.1.32
   2 Geranylgeranyl diphosphate ⇌ 2 Diphosphate + 15-cis-Phytoene  (cytoplasmic)
   Genes: Afer_0469
   KEGG R10177

9. UDP-glucose + D-Glucose 6-phosphate <=> UDP + alpha,alpha'-Trehalose 6-phosphate, EC 2.4.1.15
   D-Glucose 6-phosphate + UDP-glucose ⇌ UDP + alpha,alpha'-Trehalose 6-phosphate  (cytoplasmic)
   Genes: Afer_1849
   KEGG R00836

10. 2-Dehydropantoate <=> 3-Methyl-2-oxobutanoic acid + Formaldehyde, EC 4.1.2.12, 2.1.2.11
   2-Dehydropantoate ⇌ Formaldehyde + 3-Methyl-2-oxobutanoic acid  (cytoplasmic)
   Genes: Afer_0040
   KEGG R01216

11. D-Alanine + H2O + Oxygen => Pyruvate + Ammonia + Hydrogen peroxide, EC 1.4.3.3, 1.4.3.19
   D-Alanine + Oxygen + H2O → Ammonia + Hydrogen peroxide + Pyruvate  (cytoplasmic)
   Genes: Afer_1152
   KEGG R05861

12. UTP + Pyruvate => UDP + Phosphoenolpyruvate, EC 2.7.1.40
   UTP + Pyruvate → UDP + Phosphoenolpyruvate  (cytoplasmic)
   Genes: Afer_1114
   KEGG R00659

13. CTP + Pyruvate => CDP + Phosphoenolpyruvate, EC 2.7.1.40
   CTP + Pyruvate → Phosphoenolpyruvate + CDP  (cytoplasmic)
   Genes: Afer_1114
   KEGG R00572

14. ITP + Pyruvate => IDP + Phosphoenolpyruvate, EC 2.7.1.40
   ITP + Pyruvate → Phosphoenolpyruvate + IDP  (cytoplasmic)
   Genes: Afer_1114
   KEGG R00724

15. 2-(alpha-Hydroxyethyl)thiamine diphosphate + Pyruvate => 2-Acetolactate + Thiamin diphosphate, EC 2.2.1.6
   2-(alpha-Hydroxyethyl)thiamine diphosphate + Pyruvate → 2-Acetolactate + Thiamin diphosphate  (cytoplasmic)
   Genes: Afer_1546 or Afer_1601 or Afer_1547
   KEGG R03050

16. 2-Acetolactate + NADPH + H+ => 2,3-Dihydroxy-3-methylbutanoate + NADP+, EC 1.1.1.86
   2-Acetolactate + NADPH + H+ → 2,3-Dihydroxy-3-methylbutanoate + NADP+  (cytoplasmic)
   Genes: Afer_1545
   KEGG R03051

17. 2,3-Dihydroxy-3-methylbutanoate => 3-Methyl-2-oxobutanoic acid + H2O, EC 4.2.1.9
   2,3-Dihydroxy-3-methylbutanoate → H2O + 3-Methyl-2-oxobutanoic acid  (cytoplasmic)
   Genes: Afer_1548
   KEGG R01209

18. 2-Acetolactate + CO2 => 2 Pyruvate, EC 2.2.1.6
   2-Acetolactate + CO2 → 2 Pyruvate  (cytoplasmic)
   Genes: Afer_1601 or Afer_1547 or Afer_1546
   KEGG R00006

19. Sedoheptulose 7-phosphate + Thiamin diphosphate <=> alpha,beta-Dihydroxyethyl-TPP + D-Ribose 5-phosphate, EC 2.2.1.1
   Sedoheptulose 7-phosphate + Thiamin diphosphate ⇌ D-Ribose 5-phosphate + alpha,beta-Dihydroxyethyl-TPP  (cytoplasmic)
   Genes: Afer_0166
   KEGG R06863

20. D-Ribose 5-phosphate + D-Glyceraldehyde 3-phosphate + Ammonia <=> Pyridoxal phosphate + 4 H2O + Orthophosphate, EC 4.3.3.6
   D-Ribose 5-phosphate + D-Glyceraldehyde 3-phosphate + Ammonia ⇌ Pyridoxal phosphate + Orthophosphate + 4 H2O  (cytoplasmic)
   Genes: Afer_1220 or Afer_1221
   KEGG R10088

21. D-Ribose 5-phosphate + D-Glyceraldehyde 3-phosphate + L-Glutamine <=> Pyridoxal phosphate + L-Glutamate + 3 H2O + Orthophosphate, EC 4.3.3.6
   D-Ribose 5-phosphate + D-Glyceraldehyde 3-phosphate + L-Glutamine ⇌ Pyridoxal phosphate + Orthophosphate + L-Glutamate + 3 H2O  (cytoplasmic)
   Genes: Afer_1220 or Afer_1221
   KEGG R10089

22. Cobyrinate c-monamide + L-Glutamine + ATP + H2O <=> Cob(II)yrinate a,c diamide + L-Glutamate + ADP + Orthophosphate, EC 6.3.5.11
   Cobyrinate c-monamide + L-Glutamine + ATP + H2O ⇌ ADP + Orthophosphate + L-Glutamate + Cob(II)yrinate a,c diamide  (cytoplasmic)
   Genes: Afer_0805
   KEGG R09599

23. Cobyrinate + L-Glutamine + ATP + H2O <=> Cobyrinate c-monamide + L-Glutamate + ADP + Orthophosphate, EC 6.3.5.11
   L-Glutamine + ATP + Cobyrinate + H2O ⇌ Cobyrinate c-monamide + ADP + Orthophosphate + L-Glutamate  (cytoplasmic)
   Genes: Afer_0805
   KEGG R09598

24. L-Glutamate + 2 Oxidized ferredoxin + H2O => Ammonia + 2-Oxoglutarate + 2 Reduced ferredoxin + 2 H+, EC 1.4.7.1
   2 Oxidized ferredoxin + H2O + L-Glutamate → Ammonia + 2 Reduced ferredoxin + 2-Oxoglutarate + 2 H+  (cytoplasmic)
   Genes: Afer_1988
   KEGG R10086

25. 2 Reduced ferredoxin + NADP+ + H+ <=> 2 Oxidized ferredoxin + NADPH, EC 1.18.1.2
   NADP+ + 2 Reduced ferredoxin + H+ ⇌ NADPH + 2 Oxidized ferredoxin  (cytoplasmic)
   Genes: Afer_0030
   KEGG R01195

26. Selenite + 6 Reduced ferredoxin + 8 H+ => Hydrogen selenide + 6 Oxidized ferredoxin + 3 H2O, EC 1.8.7.1
   6 Reduced ferredoxin + Selenite + 8 H+ → 6 Oxidized ferredoxin + 3 H2O + Hydrogen selenide  (cytoplasmic)
   Genes: Afer_1377
   KEGG R03600

27. D-Xylulose 5-phosphate + Thiamin diphosphate => alpha,beta-Dihydroxyethyl-TPP + D-Glyceraldehyde 3-phosphate, EC 2.2.1.1, 2.2.1.3
   D-Xylulose 5-phosphate + Thiamin diphosphate → D-Glyceraldehyde 3-phosphate + alpha,beta-Dihydroxyethyl-TPP  (cytoplasmic)
   Genes: Afer_0166
   KEGG R06861

28. Sedoheptulose 7-phosphate + D-Glyceraldehyde 3-phosphate <=> D-Erythrose 4-phosphate + D-Fructose 6-phosphate, EC 2.2.1.2
   D-Glyceraldehyde 3-phosphate + Sedoheptulose 7-phosphate ⇌ D-Erythrose 4-phosphate + D-Fructose 6-phosphate  (cytoplasmic)
   Genes: Afer_1009
   KEGG R08575

29. D-Mannose 6-phosphate <=> D-Fructose 6-phosphate, EC 5.3.1.8
   D-Mannose 6-phosphate ⇌ D-Fructose 6-phosphate  (cytoplasmic)
   Genes: Afer_1766
   KEGG R00772

30. (S)-2-Acetolactate + Thiamin diphosphate => 2-(alpha-Hydroxyethyl)thiamine diphosphate + Pyruvate, EC 2.2.1.6
   (S)-2-Acetolactate + Thiamin diphosphate → 2-(alpha-Hydroxyethyl)thiamine diphosphate + Pyruvate  (cytoplasmic)
   Genes: Afer_1546 or Afer_1547 or Afer_1601
   KEGG R04672

31. 2-Oxobutanoate + 2-(alpha-Hydroxyethyl)thiamine diphosphate => (S)-2-Aceto-2-hydroxybutanoate + Thiamin diphosphate, EC 2.2.1.6
   2-Oxobutanoate + 2-(alpha-Hydroxyethyl)thiamine diphosphate → (S)-2-Aceto-2-hydroxybutanoate + Thiamin diphosphate  (cytoplasmic)
   Genes: Afer_1601 or Afer_1547 or Afer_1546
   KEGG R04673

32. N-(5'-Phospho-D-1'-ribulosylformimino)-5-amino-1-(5''-phospho-D-ribosyl)-4-imidazolecarboxamide + Ammonia <=> 1-(5'-Phosphoribosyl)-5-amino-4-imidazolecarboxamide + D-erythro-1-(Imidazol-4-yl)glycerol 3-phosphate + H2O, EC 1.14.19.74
   N-(5'-Phospho-D-1'-ribulosylformimino)-5-amino-1-(5''-phospho-D-ribosyl)-4-imidazolecarboxamide + Ammonia ⇌ D-erythro-1-(Imidazol-4-yl)glycerol 3-phosphate + 1-(5'-Phosphoribosyl)-5-amino-4-imidazolecarboxamide + H2O  (cytoplasmic)
   KEGG R12152

33. Fe-coproporphyrin III + Hydrogen peroxide <=> Harderoheme III + CO2 + 2 H2O, EC 1.3.98.5
   Fe-coproporphyrin III + Hydrogen peroxide ⇌ Harderoheme III + CO2 + 2 H2O  (cytoplasmic)
   Genes: Afer_1843
   KEGG R12454

34. Harderoheme III + Hydrogen peroxide <=> Heme + CO2 + 2 H2O, EC 1.3.98.5
   Harderoheme III + Hydrogen peroxide ⇌ Heme + CO2 + 2 H2O  (cytoplasmic)
   Genes: Afer_1843
   KEGG R12455

35. Polyphosphate(n) + H2O => Polyphosphate(n-1) + Orthophosphate, EC 3.6.1.11
   H2O + Triphosphate → Diphosphate + Orthophosphate  (cytoplasmic)
   Genes: Afer_1033 or Afer_1006
   KEGG R03042

36. 2 ATP + HCO3- + Ammonia <=> 2 ADP + Orthophosphate + Carbamoyl phosphate, EC 6.3.5.5
   Ammonia + 2 ATP + HCO3- + H+ ⇌ 2 ADP + Orthophosphate + Carbamoyl phosphate  (cytoplasmic)
   Genes: Afer_1699 or Afer_1700
   KEGG R07641

37. Acyl-[acyl-carrier protein] + 1-Acyl-sn-glycerol 3-phosphate <=> Acyl-carrier protein + Phosphatidate, EC 2.3.1.51
   Acyl-[acyl-carrier protein] + 1-Acyl-sn-glycerol 3-phosphate ⇌ Phosphatidate + Acyl-carrier protein  (cytoplasmic)
   Genes: Afer_1429
   KEGG R09381

38. Reduced flavodoxin + NADP+ <=> Oxidized flavodoxin + NADPH + H+, EC 1.19.1.1
   NADP+ + H+ + Reduced flavodoxin ⇌ NADPH + Oxidized flavodoxin  (cytoplasmic)
   KEGG R11485

39. 2 Superoxide + 2 H+ => Hydrogen peroxide + Oxygen, EC 1.15.1.1
   2 Superoxide + 2 H+ → Oxygen + Hydrogen peroxide  (cytoplasmic)
   Genes: Afer_0355
   KEGG R00275

40. 2,3-Dehydroacyl-CoA + 1-Acyl-sn-glycerol 3-phosphate => CoA + Phosphatidate, EC 2.3.1.51
   Acyl-CoA + 1-Acyl-sn-glycerol 3-phosphate → Phosphatidate + CoA  (cytoplasmic)
   Genes: Afer_1429
   KEGG R02760

41. D-Glucose 6-phosphate + NADP+ <=> D-Glucono-1,5-lactone 6-phosphate + NADPH + H+, EC 1.1.1.49, 1.1.1.363
   NADP+ + D-Glucose 6-phosphate ⇌ D-Glucono-1,5-lactone 6-phosphate + NADPH + H+  (cytoplasmic)
   Genes: Afer_1521 or Afer_0496 or Afer_0496 or Afer_1521
   KEGG R00835

42. D-Glucose 6-phosphate + NAD+ <=> D-Glucono-1,5-lactone 6-phosphate + NADH + H+, EC 1.1.1.388, 1.1.1.363
   D-Glucose 6-phosphate + NAD+ ⇌ D-Glucono-1,5-lactone 6-phosphate + NADH + H+  (cytoplasmic)
   Genes: Afer_0496 or Afer_1521
   KEGG R10520

43. 2 Glutathione + NAD+ <=> Glutathione disulfide + NADH + H+, EC 1.8.1.7
   NAD+ + 2 Glutathione ⇌ Glutathione disulfide + NADH + H+  (cytoplasmic)
   Genes: Afer_2009
   KEGG R00094

44. Citrate <=> Acetate + Oxaloacetate, EC 4.1.3.6
   Citrate ⇌ Acetate + Oxaloacetate  (cytoplasmic)
   Genes: Afer_1777
   KEGG R00362

45. 2 Reduced [2Fe-2S] ferredoxin + NAD+ + H+ <=> 2 Oxidized [2Fe-2S] ferredoxin + NADH, EC 1.18.1.3, 1.18.1.7
   2 Reduced [2Fe-2S] ferredoxin + NAD+ + H+ ⇌ 2 Oxidized [2Fe-2S] ferredoxin + NADH  (cytoplasmic)
   Genes: Afer_0564
   KEGG R05875

46. ATP + Undecaprenyl-diphospho-N-acetylmuramoyl-(N-acetylglucosamine)-L-alanyl-gamma-D-glutamyl-L-lysyl-D-alanyl-D-alanine <=> ADP + beta-D-GlcNAc-(1->4)-Mur2Ac(oyl-L-Ala-gamma-D-O-P-Glu-L-Lys-D-Ala-D-Ala)-diphospho-ditrans,octacis-undecaprenol, EC 6.3.5.13
   Undecaprenyl-diphospho-N-acetylmuramoyl-(N-acetylglucosamine)-L-alanyl-gamma-D-glutamyl-L-lysyl-D-alanyl-D-alanine + ATP ⇌ beta-D-GlcNAc-(1->4)-Mur2Ac(oyl-L-Ala-gamma-D-O-P-Glu-L-Lys-D-Ala-D-Ala)-diphospho-ditrans,octacis-undecaprenol + ADP  (cytoplasmic)
   Genes: Afer_1442
   KEGG R12330

47. beta-D-GlcNAc-(1->4)-Mur2Ac(oyl-L-Ala-gamma-D-O-P-Glu-L-Lys-D-Ala-D-Ala)-diphospho-ditrans,octacis-undecaprenol + Ammonia <=> Undecaprenyl-diphospho-N-acetylmuramoyl-(N-acetylglucosamine)-L-alanyl-D-isoglutaminyl-L-lysyl-D-alanyl-D-alanine + Orthophosphate, EC 6.3.5.13
   beta-D-GlcNAc-(1->4)-Mur2Ac(oyl-L-Ala-gamma-D-O-P-Glu-L-Lys-D-Ala-D-Ala)-diphospho-ditrans,octacis-undecaprenol + Ammonia ⇌ Undecaprenyl-diphospho-N-acetylmuramoyl-(N-acetylglucosamine)-L-alanyl-D-isoglutaminyl-L-lysyl-D-alanyl-D-alanine + Orthophosphate  (cytoplasmic)
   Genes: Afer_1442
   KEGG R12331

48. 2 Geranylgeranyl diphosphate <=> all-trans-Phytoene + 2 Diphosphate, EC 2.5.1.32
   2 Geranylgeranyl diphosphate ⇌ 2 Diphosphate + all-trans-Phytoene  (cytoplasmic)
   Genes: Afer_0469
   KEGG R07916

49. GTP + H2O => 7,8-Dihydroneopterin 3'-triphosphate + Formate, EC 3.5.4.16
   GTP + H2O → 7,8-Dihydroneopterin 3'-triphosphate + Formate  (cytoplasmic)
   Genes: Afer_1912
   KEGG R00424

50. Oxygen + 4 Ferrocytochrome c + 4 H+ => 4 Ferricytochrome c + 2 H2O, EC 1.7.2.1, 7.1.1.9
   Oxygen + 4 Ferrocytochrome c + 4 H+ → 4 Ferricytochrome c + 2 H2O  (cytoplasmic)
   Genes: Afer_1707 or Afer_1828 or Afer_1823 or Afer_1824
   KEGG R00081

51. Succinyl-CoA + H2O => CoA + Succinate, EC 3.1.2.3
   Succinyl-CoA + H2O → Succinate + CoA  (cytoplasmic)
   Genes: Afer_1834
   KEGG R00407

52. Succinate + FAD <=> FADH2 + Fumarate, EC 1.3.5.1
   Succinate + FAD ⇌ Fumarate + FADH2  (cytoplasmic)
   Genes: Afer_0313 or Afer_0187
   KEGG R00408

53. Protein glutamate methyl ester + H2O => Protein glutamate + Methanol, EC 3.1.1.61
   Protein glutamate methyl ester + H2O → Protein glutamate + Methanol  (cytoplasmic)
   Genes: Afer_0214
   KEGG R02624

54. S-Adenosyl-L-methionine + Protein glutamate => S-Adenosyl-L-homocysteine + Protein glutamate methyl ester, EC 2.1.1.80
   Protein glutamate + S-Adenosyl-L-methionine → Protein glutamate methyl ester + S-Adenosyl-L-homocysteine  (cytoplasmic)
   Genes: Afer_0215
   KEGG R02623

55. Methanol + Hydrogen peroxide => Formaldehyde + 2 H2O, EC 1.11.1.21, 1.11.1.7, 1.11.1.6
   Hydrogen peroxide + Methanol → Formaldehyde + 2 H2O  (cytoplasmic)
   Genes: Afer_0295
   KEGG R00602

56. O-Acetyl-L-serine + Thiosulfate + Thioredoxin + H+ => L-Cysteine + Sulfite + Thioredoxin disulfide + Acetate, EC 2.5.1.47, 2.5.1.49
   O-Acetyl-L-serine + Thiosulfate + Thioredoxin + H+ → L-Cysteine + Acetate + Sulfite + Thioredoxin disulfide  (cytoplasmic)
   Genes: Afer_1336 or Afer_0269
   KEGG R04859

57. Thioredoxin disulfide + NADPH + H+ => Thioredoxin + NADP+, EC 1.8.1.9
   NADPH + Thioredoxin disulfide + H+ → NADP+ + Thioredoxin  (cytoplasmic)
   Genes: Afer_0031 or Afer_0030
   KEGG R02016

58. 2 Ubiquinol + Oxygen + 4 H+ => 2 Ubiquinone + 2 H2O + 4 H+, EC 7.1.1.7
   2 Menaquinol-9 + Oxygen → 2 Menaquinone-9 + 2 H2O  (cytoplasmic)
   Genes: Afer_0525
   KEGG R11325

59. Glycolate + Menaquinone-9 => Glyoxylate + Menaquinol-9
   Glycolate + Menaquinone-9 → Glyoxylate + Menaquinol-9  (cytoplasmic)

60. NADH + Ammonia + Glyoxylate + H+ => H2O + NAD+ + Glycine, EC 1.4.1.1, 1.4.1.10
   Glyoxylate + Ammonia + NADH + H+ → Glycine + NAD+ + H2O  (cytoplasmic)
   Genes: Afer_0698
   KEGG R00365